Pathway: Folate transport and metabolism - Chryseobacterium sp.
KEGG pathway chra04981
Organism: Chryseobacterium sp. (Prokaryotes > Bacteria > Bacteroidota > Chryseobacterium)
Derived from the reference map by orthology, which does not show that the pathway is active here.
Only part of this genome's gene assignments is listed here.
Class: Organismal Systems > Digestive system

[Genes]
- F7R58_11120: dihydrofolate reductase [K00287; EC 1.5.1.3]
- F7R58_07125: thymidylate synthase [K00560; EC 2.1.1.45]
- F7R58_08685: thymidylate synthase [K00560; EC 2.1.1.45]
- F7R58_09440: serine hydroxymethyltransferase [K00600; EC 2.1.2.1]
- F7R58_01470: 5-formyltetrahydrofolate cyclo-ligase [K01934; EC 6.3.3.2]
